EX_glcn_e10.0-EX_tyr__L_e15.0Context_Model (extrevaro/e-merlin), a genome-scale metabolic model of Escherichia coli str. K-12 substr. MG1655: subsystems with one or two reactions
The model file names no subsystems; reactions are grouped by the subsystem or pathway that their identifiers have in BiGG, VMH, KEGG or MetaCyc, so a group may be only a fragment of its pathway.

1. E. coli biomass objective function (iJO1366) - WT - with 53.95 GAM estimate
   0.000223 10-Formyltetrahydrofolate [cytosol] + 0.000223 2-Demethylmenaquinol 8 [cytosol] + 2.5e-05 [2Fe-2S] iron-sulfur cluster [cytosol] + 0.000248 [4Fe-4S] iron-sulfur cluster [cytosol] + 0.000223 5-Methyltetrahydrofolate [cytosol] + 0.000279 Acetyl-CoA [cytosol] + 0.000223 Adenosylcobalamin [cytosol] + 0.499149 L-Alanine [cytosol] + 0.000223 S-Adenosyl-L-methionine [cytosol] + 0.28742 L-Arginine [cytosol] + 0.234232 L-Asparagine [cytosol] + 0.234232 L-Aspartate [cytosol] + 54.12 ATP C10H12N5O13P3 [cytosol] + 0.000116 Bis-molybdopterin guanine dinucleotide [cytosol] + 2e-06 Biotin [cytosol] + 0.004952 Calcium [cytosol] + 0.000223 Chorismate [cytosol] + 0.004952 Chloride [cytosol] + 0.002944 Cardiolipin (tetrahexadecanoyl, n-C16:0) [periplasm] + 0.00229 Cardiolipin (tetrahexadec-9-enoyl, n-C16:1) [periplasm] + 0.00118 Cardiolipin (tetraoctadec-11-enoyl, n-C18:1) [periplasm] + 0.000168 Coenzyme A [cytosol] + 2.4e-05 Co2+ [cytosol] + 0.008151 Core oligosaccharide lipid A [extracellular space] + 0.129799 CTP C9H12N3O14P3 [cytosol] + 0.000674 Copper [cytosol] + 0.088988 L-Cysteine [cytosol] + 0.024805 DATP C10H12N5O12P3 [cytosol] + 0.025612 DCTP C9H12N3O13P3 [cytosol] + 0.025612 DGTP C10H12N5O13P3 [cytosol] + 0.024805 DTTP C10H13N2O14P3 [cytosol] + 0.000223 Enterochelin [cytosol] + 0.000223 Flavin adenine dinucleotide oxidized [cytosol] + 0.006388 Fe2+ [cytosol] + 0.007428 Iron (Fe3+) [cytosol] + 0.255712 L-Glutamine [cytosol] + 0.255712 L-Glutamate [cytosol] + 0.595297 Glycine [cytosol] + 0.154187 Glycogen C6H10O5 [cytosol] + 0.000223 Reduced glutathione [cytosol] + 0.209121 GTP C10H12N5O14P3 [cytosol] + 48.7529 H2O [cytosol] + 0.000223 Heme O C49H56FeN4O5 [cytosol] + 0.092056 L-Histidine [cytosol] + 0.282306 L-Isoleucine [cytosol] + 0.18569 Potassium [cytosol] + 0.437778 L-Leucine [cytosol] + 3e-06 Lipoate (protein bound) [cytosol] + 0.333448 L-Lysine [cytosol] + 3.1e-05 Malonyl CoA C24H33N7O19P3S [cytosol] + 0.149336 L-Methionine [cytosol] + 0.008253 Magnesium [cytosol] + 0.000223 5,10-Methylenetetrahydrofolate [cytosol] + 0.000658 Manganese [cytosol] + 7e-06 Molybdate [cytosol] + 7e-06 Molybdopterin cytosine dinucleotide [cytosol] + 7e-06 Molybdopterin guanine dinucleotide [cytosol] + 0.000223 Menaquinol 8 [cytosol] + 0.001345 Two linked disacharide tripeptide murein units (uncrosslinked, middle of chain) [periplasm] + 0.000605 Two disacharide linked murein units, tripeptide crosslinked tetrapeptide (A2pm->D-ala) (middle of chain) [periplasm] + 0.005381 Two linked disacharide tetrapeptide murein units (uncrosslinked, middle of chain) [periplasm] + 0.005448 Two disacharide linked murein units, tetrapeptide corsslinked tetrapeptide (A2pm->D-ala) (middle of chain) [periplasm] + 0.000673 Three disacharide linked murein units (tetrapeptide crosslinked tetrapeptide (A2pm->D-ala) & tetrapeptide corsslinked tetrapeptide (A2pm->D-ala)) (middle of chain) [periplasm] + 0.001787 Nicotinamide adenine dinucleotide [cytosol] + 4.5e-05 Nicotinamide adenine dinucleotide - reduced [cytosol] + 0.000112 Nicotinamide adenine dinucleotide phosphate [cytosol] + 0.000335 Nicotinamide adenine dinucleotide phosphate - reduced [cytosol] + 0.012379 Ammonium [cytosol] + 0.000307 Nickel [cytosol] + 0.012366 Phosphatidylethanolamine (dihexadecanoyl, n-C16:0) [cytosol] + 0.031798 Phosphatidylethanolamine (dihexadecanoyl, n-C16:0) [periplasm] + 0.009618 Phosphatidylethanolamine (dihexadec-9enoyl, n-C16:1) [cytosol] + 0.024732 Phosphatidylethanolamine (dihexadec-9enoyl, n-C16:1) [periplasm] + 0.004957 Phosphatidylethanolamine (dioctadec-11-enoyl, n-C18:1) [cytosol] + 0.012747 Phosphatidylethanolamine (dioctadec-11-enoyl, n-C18:1) [periplasm] + 0.005707 Phosphatidylglycerol (dihexadecanoyl, n-C16:0) [cytosol] + 0.004892 Phosphatidylglycerol (dihexadecanoyl, n-C16:0) [periplasm] + 0.004439 Phosphatidylglycerol (dihexadec-9-enoyl, n-C16:1) [cytosol] + 0.003805 Phosphatidylglycerol (dihexadec-9-enoyl, n-C16:1) [periplasm] + 0.002288 Phosphatidylglycerol (dioctadec-11-enoyl, n-C18:1) [cytosol] + 0.001961 Phosphatidylglycerol (dioctadec-11-enoyl, n-C18:1) [periplasm] + 0.180021 L-Phenylalanine [cytosol] + 0.000223 Protoheme C34H30FeN4O4 [cytosol] + 0.214798 L-Proline [cytosol] + 0.03327 Putrescine [cytosol] + 0.000223 Pyridoxal 5'-phosphate [cytosol] + 0.000223 Ubiquinol-8 [cytosol] + 0.000223 Riboflavin C17H20N4O6 [cytosol] + 0.209684 L-Serine [cytosol] + 0.000223 Siroheme C42H36FeN4O16 [cytosol] + 0.004126 Sulfate [cytosol] + 0.006744 Spermidine [cytosol] + 9.8e-05 Succinyl-CoA [cytosol] + 0.000223 5,6,7,8-Tetrahydrofolate [cytosol] + 0.000223 Thiamine diphosphate [cytosol] + 0.246506 L-Threonine [cytosol] + 0.055234 L-Tryptophan [cytosol] + 0.133993 L-Tyrosine [cytosol] + 5.5e-05 Undecaprenyl diphosphate [cytosol] + 0.140101 UTP C9H11N2O15P3 [cytosol] + 0.411184 L-Valine [cytosol] + 0.000324 Zinc [cytosol] -> 53.95 ADP C10H12N5O10P2 [cytosol] + 53.95 H+ [cytosol] + 53.9459 Phosphate [cytosol] + 0.749831 Diphosphate [cytosol]
2. ATP maintenance requirement, EC 3.6.1.15, 3.6.1.3, 3.6.1.5
   ATP C10H12N5O13P3 + H2O -> ADP C10H12N5O10P2 + H+ + Phosphate  (cytosol)
Subsystem: Biomass and maintenance functions

1. Aldose reductase (methylglyoxal), EC 1.1.1, 1.1.1.-
   H+ + Methylglyoxal + Nicotinamide adenine dinucleotide phosphate - reduced -> Acetol cytosol + Nicotinamide adenine dinucleotide phosphate  (cytosol)
   Genes: dkgB or yeaE or gpr or dkgA
Subsystem: Methylglyoxal Metabolism

1. Glutamine synthetase, EC 6.3.1.2
   ATP C10H12N5O13P3 + L-Glutamate + Ammonium -> ADP C10H12N5O10P2 + L-Glutamine + H+ + Phosphate  (cytosol)
   Genes: puuA or glnA
2. Glutamate dehydrogenase (NADP), EC 1.4.1.13, 1.4.1.3, 1.4.1.4
   L-Glutamate + H2O + Nicotinamide adenine dinucleotide phosphate <-> 2-Oxoglutarate + H+ + Nicotinamide adenine dinucleotide phosphate - reduced + Ammonium  (cytosol)
   Genes: gdhA
Subsystem: Glutamate metabolism

1. HCO3 equilibration reaction, EC 4.2.1.1
   CO2 + H2O <-> H+ + Bicarbonate  (cytosol)
   Genes: can or cynT
Subsystem: Butanoate metabolism

1. Malic enzyme (NADP), EC 1.1.1.40
   L-Malate + Nicotinamide adenine dinucleotide phosphate -> CO2 + Nicotinamide adenine dinucleotide phosphate - reduced + Pyruvate  (cytosol)
   Genes: maeB
2. Phosphoenolpyruvate carboxykinase, EC 4.1.1.49
   ATP C10H12N5O13P3 + Oxaloacetate -> ADP C10H12N5O10P2 + CO2 + Phosphoenolpyruvate  (cytosol)
   Genes: pck
Subsystem: Anaplerotic Reactions